Butanoate metabolism in Limosilactobacillus reuteri
Subsystem of Lactobacillus reuteri strain 103p (Tjmoutinho/Lactobacillus), a genome-scale metabolic model of Limosilactobacillus reuteri. It holds 3 reactions and 2 genes.
The model file names no subsystems; reactions are grouped by the subsystem or pathway that their identifiers have in BiGG, VMH, KEGG or MetaCyc, so a group may be only a fragment of its pathway.

reaction | equation | compartment | EC | gene rule | PMID
(R,R)-Butane-2,3-diol:NAD+ oxidoreductase | NAD + BDOH <=> NADH + H+ + ACTN | cytosol | 1.1.1.4 | 1598_._345_._peg_._1693 | -
(R)-Acetoin racemase | ACTN <=> (S)-Acetoin | cytosol | 5.1.2.4 | 1598_._345_._peg_._736 | -
Acetoin:NAD+ oxidoreductase | NAD + ACTN <=> NADH + H+ + DTYL | cytosol | 1.1.1.-, 1.1.1.304, 1.1.1.5 | 1598_._345_._peg_._1693 | -